Model Exported from COBRA Toolbox (hongzhonglu/yeast_GEM_multi_omics_analysis): Transport [c, m]
Organism: Saccharomyces cerevisiae S288C
105 reactions and 22 genes.

reaction | equation | compartment | EC | gene rule | PMID
3-hexaprenyl-4,5-dihydroxybenzoate transport | 3-hexaprenyl-4,5-dihydroxybenzoic acid (s_0212) <=> 3-hexaprenyl-4,5-dihydroxybenzoic acid (s_0213) | cytoplasm | - | - | -
ADP/ATP transporter | ADP (s_0394) + ATP (s_0437) <=> ADP (s_0397) + ATP (s_0434) | cytoplasm | - | PET9 or AAC3 or AAC1 | -
coenzyme A transport | CoA (s_0529) => CoA (s_0532) | cytoplasm | - | LEU5 | -
D-lactate transport | (R)-lactate (s_0025) + H+ (s_0794) => (R)-lactate (s_0027) + H+ (s_0799) | cytoplasm | - | - | -
D-lactate/pyruvate antiport | (R)-lactate (s_0025) + pyruvate (s_1401) <=> (R)-lactate (s_0027) + pyruvate (s_1399) | cytoplasm | - | - | -
fadH2 transport | FADH2 (s_0690) => FADH2 (s_0689) | cytoplasm | - | FLX1 | -
iron (II) transport | iron(2+) (s_0924) => iron(2+) (s_0926) | cytoplasm | - | MRS3 or MRS4 | -
isopentenyl diphosphate transport | isopentenyl diphosphate (s_0943) <=> isopentenyl diphosphate (s_0945) | cytoplasm | - | - | -
L-glutamate transport | L-glutamate (s_0991) => L-glutamate (s_0993) | cytoplasm | - | AGC1 | -
malate transport | (S)-malate (s_0066) + phosphate (s_1326) => (S)-malate (s_0068) + phosphate (s_1322) | cytoplasm | - | DIC1 | -
ornithine transport | H+ (s_0794) + ornithine (s_1268) => H+ (s_0799) + ornithine (s_1266) | cytoplasm | - | ORT1 | -
pentaprenyl diphosphate transport | pentaprenyl diphosphate (s_1311) <=> pentaprenyl diphosphate (s_1313) | cytoplasm | - | - | -
phosphate transport | H+ (s_0794) + phosphate (s_1322) => H+ (s_0799) + phosphate (s_1326) | cytoplasm | - | PIC2 or MIR1 | -
succinate transport | phosphate (s_1326) + succinate (s_1458) => phosphate (s_1322) + succinate (s_1460) | cytoplasm | - | DIC1 | -
succinate-fumarate transport | fumarate (s_0727) + succinate (s_1458) => fumarate (s_0725) + succinate (s_1460) | cytoplasm | - | SFC1 | -
2-dehydro-3-deoxy-D-arabino-heptonate7-phohsphate transport | 7-phospho-2-dehydro-3-deoxy-D-arabino-heptonic acid (s_0349) <=> 7-phospho-2-dehydro-3-deoxy-D-arabino-heptonic acid (s_0350) | cytoplasm | - | - | -
2-dehydropantoate transport | 2-dehydropantoate (s_0149) <=> 2-dehydropantoate (s_0150) | cytoplasm | - | - | -
2-isopropylmalate transport | 2-isopropylmalate (s_0162) <=> 2-isopropylmalate (s_0164) | cytoplasm | - | OAC1 | -
2-methyl-1-butanol transport | 2-methylbutanol (s_0169) <=> 2-methylbutanol (s_0171) | cytoplasm | - | - | -
2-methylbutanal transport | 2-methylbutanal (s_0166) <=> 2-methylbutanal (s_0168) | cytoplasm | - | - | -
2-methylpropanal transport | isobutyraldehyde (s_0937) <=> isobutyraldehyde (s_0939) | cytoplasm | - | - | -
2-oxobutanoate transporter | 2-oxobutanoate (s_0178) <=> 2-oxobutanoate (s_0179) | cytoplasm | - | AQR1 or JEN1 | -
2-phenylethanol transport | 2-phenylethanol (s_0187) <=> 2-phenylethanol (s_0185) | cytoplasm | - | - | -
3-carboxy-4-methyl-2-oxopentanoate transport | (2S)-2-isopropyl-3-oxosuccinate (s_0010) <=> (2S)-2-isopropyl-3-oxosuccinate (s_0011) | cytoplasm | - | - | -
3-methyl-2-oxopentanoate transport | (S)-3-methyl-2-oxopentanoate (s_0056) <=> (S)-3-methyl-2-oxopentanoate (s_0060) | cytoplasm | - | - | -
3-methylbutanal transport | 3-methylbutanal (s_0234) <=> 3-methylbutanal (s_0236) | cytoplasm | - | - | -
3-octaprenyl-4-hydroxybenzoate transport | 3-hexaprenyl-4-hydroxybenzoic acid (s_0215) <=> 3-hexaprenyl-4-hydroxybenzoic acid (s_0216) | cytoplasm | - | - | -
4-aminobenzoate transport | 4-aminobenzoate (s_0271) <=> 4-aminobenzoate (s_0273) | cytoplasm | - | - | -
4-aminobutanal transport | 4-aminobutanal (s_0274) <=> 4-aminobutanal (s_0275) | cytoplasm | - | - | -
4-aminobutyrate transport | gamma-aminobutyrate (s_0734) <=> gamma-aminobutyrate (s_0738) | cytoplasm | - | - | -
4-hydroxy-2-oxoglutarate transport | 4-hydroxy-2-oxoglutarate (s_0282) <=> 4-hydroxy-2-oxoglutarate (s_0283) | cytoplasm | - | - | -
4-hydroxybenzoate transport | 4-hydroxybenzoate (s_0286) <=> 4-hydroxybenzoate (s_0287) | cytoplasm | - | - | -
5-aminolevulinate transport | 5-aminolevulinate (s_0315) <=> 5-aminolevulinate (s_0317) | cytoplasm | - | - | -
acetaldehyde transport | acetaldehyde (s_0361) <=> acetaldehyde (s_0359) | cytoplasm | - | - | -
adenine transport | adenine (s_0383) <=> adenine (s_0385) | cytoplasm | - | - | -
asparagine transport | L-asparagine (s_0969) => L-asparagine (s_0971) | cytoplasm | - | GNP1 | -
CO2 transport | CO2 (s_0456) <=> CO2 (s_0460) | cytoplasm | - | - | -
D-erythrose 4-phosphate transport | D-erythrose 4-phosphate (s_0551) <=> D-erythrose 4-phosphate (s_0552) | cytoplasm | - | - | -
dhnpt transport | 7,8-dihydroneopterin (s_0343) <=> 7,8-dihydroneopterin (s_0344) | cytoplasm | - | - | -
dihydrofolate transport | dihydrofolic acid (s_0625) <=> dihydrofolic acid (s_0626) | cytoplasm | - | - | -
dihydropteroate transport | 7,8-dihydropteroate (s_0347) <=> 7,8-dihydropteroate (s_0348) | cytoplasm | - | - | -
dihydroxyacetone phosphate transport | dihydroxyacetone phosphate (s_0632) <=> dihydroxyacetone phosphate (s_0629) | cytoplasm | - | - | -
ethanol transport, mitochondrial | ethanol (s_0680) <=> ethanol (s_0682) | cytoplasm | - | - | -
farnesyl diphosphate transport | farnesyl diphosphate (s_0190) <=> farnesyl diphosphate (s_0191) | cytoplasm | - | - | -
formate transport | formate (s_0724) => formate (s_0722) | cytoplasm | - | - | -
glycerol-3-phosphate shuttle | glycerol 3-phosphate (s_0767) <=> glycerol 3-phosphate (s_0770) | cytoplasm | - | - | -
glycine transport | L-glycine (s_1003) <=> L-glycine (s_1005) | cytoplasm | - | YMC1 | -
glycoaldehyde transport | glycolaldehyde (s_0775) <=> glycolaldehyde (s_0777) | cytoplasm | - | - | -
guanine transport | guanine (s_0787) <=> guanine (s_0789) | cytoplasm | - | - | -
guanosine transport | guanosine (s_0790) => guanosine (s_0792) | cytoplasm | - | - | -
hydroxymethylglutaryl-CoA transport | 3-hydroxy-3-methylglutaryl-CoA (s_0218) <=> 3-hydroxy-3-methylglutaryl-CoA (s_0221) | cytoplasm | - | - | -
indole-3-acetaldehyde transport | indol-3-ylacetaldehyde (s_0850) <=> indol-3-ylacetaldehyde (s_0852) | cytoplasm | - | - | -
indole-3-acetate transport | indole-3-acetate (s_0853) <=> indole-3-acetate (s_0854) | cytoplasm | - | - | -
isoamyl alcohol transport | isoamylol (s_0929) <=> isoamylol (s_0931) | cytoplasm | - | - | -
isobutyl alcohol transport | isobutanol (s_0932) <=> isobutanol (s_0934) | cytoplasm | - | - | -
L-alanine transport | L-alanine (s_0957) => L-alanine (s_0955) | cytoplasm | - | - | -
L-erythro-4-hydroxyglutamate transport | erythro-4-hydroxy-L-glutamic acid (s_0677) <=> erythro-4-hydroxy-L-glutamic acid (s_0678) | cytoplasm | - | - | -
L-isoleucine transport | L-isoleucine (s_1018) => L-isoleucine (s_1016) | cytoplasm | - | - | -
L-proline transport | L-proline (s_1035) <=> L-proline (s_1037) | cytoplasm | - | - | -
methionine transport | L-methionine (s_1031) => L-methionine (s_1029) | cytoplasm | - | GNP1 | -
NH3 transport | ammonium (s_0419) <=> ammonium (s_0421) | cytoplasm | - | - | -
O2 transport | oxygen (s_1275) <=> oxygen (s_1278) | cytoplasm | - | - | -
panthetheine 4'-phosphate transport | pantetheine 4'-phosphate (s_1307) <=> pantetheine 4'-phosphate (s_1308) | cytoplasm | - | - | -
phenylacetaldehyde transport | phenylacetaldehyde (s_1318) <=> phenylacetaldehyde (s_1320) | cytoplasm | - | - | -
phenylalanine transport | L-phenylalanine (s_1032) => L-phenylalanine (s_1034) | cytoplasm | - | - | -
protoporphyrinogen IX transport | protoporphyrinogen (s_1384) <=> protoporphyrinogen (s_1385) | cytoplasm | - | - | -
PRPP transport | PRPP (s_1386) <=> PRPP (s_1387) | cytoplasm | - | - | -
pyrophosphate transport | diphosphate (s_0633) <=> diphosphate (s_0636) | cytoplasm | - | - | -
quinolinate transport | quinolinate (s_1403) <=> quinolinate (s_1404) | cytoplasm | - | - | -
riboflavin transport | riboflavin (s_1405) => riboflavin (s_1407) | cytoplasm | - | - | -
S-adenosyl-L-homocysteine transport | S-adenosyl-L-homocysteine (s_1413) <=> S-adenosyl-L-homocysteine (s_1415) | cytoplasm | - | - | -
serine transport | L-serine (s_1039) <=> L-serine (s_1042) | cytoplasm | - | GNP1 | -
threonine transport | L-threonine (s_1045) => L-threonine (s_1047) | cytoplasm | - | GNP1 | -
tryptophan transport | L-tryptophan (s_1048) => L-tryptophan (s_1050) | cytoplasm | - | - | -
tryptophol transport | tryptophol (s_1529) <=> tryptophol (s_1531) | cytoplasm | - | - | -
tyrosine transport | L-tyrosine (s_1051) => L-tyrosine (s_1053) | cytoplasm | - | - | -
valine transport | L-valine (s_1056) <=> L-valine (s_1058) | cytoplasm | - | - | -
water diffusion | H2O (s_0803) <=> H2O (s_0807) | cytoplasm | - | - | -
proton leak | H+ (s_0794) => H+ (s_0799) | cytoplasm | - | - | -
heme a transport | heme a (s_0811) <=> heme a (s_3714) | cytoplasm | - | - | -
N-acetyl-L-glutamate transport | N-acetyl-L-glutamate (s_4173) <=> N-acetyl-L-glutamate (s_1192) | cytoplasm | - | - | -
nicotinate transport | H+ (s_0794) + nicotinate (s_1219) <=> H+ (s_0799) + nicotinate (s_1221) | cytoplasm | - | - | -
propionyl-CoA transport | ATP + H2O + propionyl-CoA => ADP + H+ + phosphate + propionyl-CoA | cytoplasm | - | - | -
oleate transport | oleate (s_1260) <=> oleate (s_3677) | cytoplasm | - | - | -
L-glutamine transport | L-glutamine (s_0999) <=> L-glutamine (s_3755) | cytoplasm | - | - | -
O-acetyl-L-serine transport | O-acetyl-L-serine (s_1234) <=> O-acetyl-L-serine (s_3905) | cytoplasm | - | - | -
hydrogen sulfide transport | hydrogen sulfide (s_0841) <=> hydrogen sulfide (s_3906) | cytoplasm | - | - | -
L-cysteinylglycine transport | H+ (s_0794) + L-cysteinylglycine (s_0983) <=> H+ (s_0799) + L-cysteinylglycine (s_3925) | cytoplasm | - | - | -
thiosulfate transport | thiosulfate (s_4113) <=> thiosulfate (s_4010) | cytoplasm | - | - | -
sulphite transport | sulphite (s_1469) <=> sulphite (s_4011) | cytoplasm | - | - | -
ethyl hexanoate transport, mitochondrial | ethyl hexanoate (s_4212) <=> ethyl hexanoate (s_4221) | cytoplasm | - | - | -
ethyl octanoate transport, mitochondrial | ethyl octanoate (s_4214) <=> ethyl octanoate (s_4222) | cytoplasm | - | - | -
ethyl butanoate transport, mitochondrial | ethyl butanoate (s_4216) <=> ethyl butanoate (s_4223) | cytoplasm | - | - | -
hexyl acetate transport, mitochondrial | hexyl acetate (s_4218) => hexyl acetate (s_4224) | cytoplasm | - | - | -
ethyl decanoate transport, mitochondrial | ethyl decanoate (s_4220) => ethyl decanoate (s_4225) | cytoplasm | - | - | -
ethyl acetate transport, mitochondrial | ethyl acetate (s_4231) => ethyl acetate (s_0685) | cytoplasm | - | - | -
1-propyl alcohol transport, mitochondrial | propanol (s_4235) <=> propanol (s_4233) | cytoplasm | - | - | -
methionol transport, mitochondrial | methionol (s_4241) <=> methionol (s_4239) | cytoplasm | - | - | -
tyrosol transport, mitochondrial | tyrosol (s_4247) <=> tyrosol (s_4245) | cytoplasm | - | - | -
ethyl propionate transport, mitochondrial | ethyl propionate (s_4253) <=> ethyl propionate (s_4261) | cytoplasm | - | - | -
polyphosphate transport, c-m | H+ (s_0794) + polyphosphate (s_4018) <=> H+ (s_0799) + polyphosphate (s_4291) | cytoplasm | - | - | -
2-oxoadipate and 2-oxoglutarate transport | 2-oxoadipic acid (s_0177) + 2-oxoglutarate (s_0180) <=> 2-oxoadipic acid (s_0176) + 2-oxoglutarate (s_0182) | cytoplasm | - | ODC2 or ODC1 | -
AKG transporter, mitochonrial | 2-oxoglutarate (s_0180) + citrate (s_0524) <=> 2-oxoglutarate (s_0182) + citrate (s_0522) | cytoplasm | - | YHM2 | -
oxoglutarate/malate exchange | (S)-malate (s_0066) + 2-oxoglutarate (s_0182) => (S)-malate (s_0068) + 2-oxoglutarate (s_0180) | cytoplasm | - | ODC2 or ODC1 | -
citrate transport | citrate (s_0522) + phosphoenolpyruvate (s_1361) <=> citrate (s_0524) + phosphoenolpyruvate (s_1360) | cytoplasm | - | CTP1 | -

Genes: ODC2, ODC1, PET9, AAC3, AAC1, YHM2, CTP1, LEU5, FLX1, MRS3, MRS4, AGC1, DIC1, ORT1, PIC2, MIR1, SFC1, OAC1, AQR1, JEN1, GNP1, YMC1